Pathway: Biosynthesis of secondary metabolites - Pseudomonas nunensis (part 2 of 2)
KEGG pathway pnb01110
Organism: Pseudomonas nunensis (Prokaryotes > Bacteria > other Gammaproteobacteria > Pseudomonas)
Genes are placed on KEGG's reference pathway by orthology. The organism may not use every step.
Only part of this genome's gene assignments is listed here.

## Further reactions
  Acyl-carrier protein + Malonyl-CoA <=> Malonyl-[acyl-carrier protein]. Malonyl-CoA + Acyl-carrier protein <=> CoA + Malonyl-[acyl-carrier protein] (R01626, EC 2.3.1.39). Catalysed by [acyl-carrier-protein] S-malonyltransferase: fabD (NK667_03560).
  Acetyl-CoA <=> Malonyl-CoA. ATP + Acetyl-CoA + HCO3- <=> ADP + Orthophosphate + Malonyl-CoA (R00742, EC 6.4.1.2). Catalysed by acetyl-CoA carboxylase, biotin carboxylase subunit: accC (NK667_24035); acetyl-CoA carboxylase carboxyl transferase subunit alpha: NK667_21550; acetyl-CoA carboxylase carboxyl transferase subunit beta: accD (NK667_16735); acetyl-CoA carboxylase biotin carboxyl carrier protein: accB (NK667_24030).
  Acetaldehyde <=> Acetate. Acetaldehyde + NAD+ + H2O <=> Acetate + NADH + H+ (R00710, EC 1.2.1.3). Catalysed by aldehyde dehydrogenase (NAD+): NK667_09900, NK667_11075.
  Acetate <=> Acetyl-CoA. ATP + Acetate + CoA <=> AMP + Diphosphate + Acetyl-CoA (R00235, EC 6.2.1.1). Catalysed by acetyl-CoA synthetase: acs (NK667_02845), NK667_10410, acs (NK667_32365).
  Propanoyl-CoA + Acetyl-CoA <=> 2-Methylacetoacetyl-CoA. Propanoyl-CoA + Acetyl-CoA <=> CoA + 2-Methylacetoacetyl-CoA (R00927, EC 2.3.1.16). Catalysed by acetyl-CoA acyltransferase: NK667_03860, fadA.
  cis-beta-D-Glucosyl-2-hydroxycinnamate <=> cis-2-Hydroxycinnamate. cis-beta-D-Glucosyl-2-hydroxycinnamate + H2O <=> cis-2-Hydroxycinnamate + D-Glucose (R04998, EC 3.2.1.21). Catalysed by beta-glucosidase: bglX (NK667_20655).
  Acetaldehyde <=> Acetate. Acetaldehyde + NADP+ + H2O <=> Acetate + NADPH + H+ (R00711, EC 1.2.1.-). Catalysed by aldehyde dehydrogenase: NK667_14215, NK667_31440.
  Malonyl-CoA <=> Dodecanoyl-[acyl-carrier protein]. Malonyl-CoA + Acetyl-CoA <=> Dodecanoyl-[acyl-carrier protein] (R11671). Catalysed by 3-oxoacyl-[acyl-carrier protein] reductase: NK667_01730; enoyl-[acyl-carrier protein] reductase I: fabI (NK667_13685); [acyl-carrier-protein] S-malonyltransferase: fabD.
  4-Hydroxybenzoyl-CoA <=> 4-Hydroxybenzoate. 4-Hydroxybenzoyl-CoA + H2O <=> 4-Hydroxybenzoate + CoA (R01301, EC 3.1.2.23). Catalysed by 4-hydroxybenzoyl-CoA thioesterase: ybgC (NK667_02240).
  L-Aspartate <=> Oxaloacetate. L-Aspartate + 2-Oxoglutarate <=> Oxaloacetate + L-Glutamate (R00355, EC 2.6.1.1). Catalysed by aspartate aminotransferase: NK667_06935, NK667_09355, NK667_23430; aspartate aminotransferase: NK667_19445.
  Pyruvate <=> Phosphoenolpyruvate. ATP + Pyruvate + H2O <=> AMP + Phosphoenolpyruvate + Orthophosphate (R00199, EC 2.7.9.2). Catalysed by pyruvate, water dikinase: ppsA (NK667_18000).
  Pyruvate <=> Phosphoenolpyruvate. ATP + Pyruvate <=> ADP + Phosphoenolpyruvate (R00200, EC 2.7.1.40). Catalysed by pyruvate kinase: pyk (NK667_02010), pyk (NK667_18980).
  Pyruvate <=> Acetyl-CoA. Pyruvate + CoA + NAD+ <=> Acetyl-CoA + CO2 + NADH + H+ (R00209, EC 1.2.1.104). Catalysed by pyruvate dehydrogenase E1 component: aceE (NK667_24825); dihydrolipoyl dehydrogenase: lpdA; pyruvate dehydrogenase E2 component (dihydrolipoyllysine-residue acetyltransferase): aceF (NK667_24830).
  4-Coumarate <=> 4-Hydroxystyrene. 4-Coumarate <=> 4-Hydroxystyrene + CO2 (R02952, EC 4.1.1.102). Catalysed by flavin prenyltransferase: ubiX.
  Sinapyl alcohol <=> Syringyl lignin (R03919, EC 1.11.1.21). Catalysed by catalase-peroxidase: katG (NK667_07180).
  Dopamine <=> 3,4-Dihydroxyphenylacetaldehyde. Dopamine + H2O + Oxygen <=> 3,4-Dihydroxyphenylacetaldehyde + Ammonia + Hydrogen peroxide (R04300, EC 1.4.3.4). Catalysed by monoamine oxidase: NK667_09105, NK667_29675.
  L-Tyrosine <=> 3-(4-Hydroxyphenyl)pyruvate. L-Tyrosine + 2-Oxoglutarate <=> 3-(4-Hydroxyphenyl)pyruvate + L-Glutamate (R00734, EC 2.6.1.1, 2.6.1.9). Catalysed by aspartate aminotransferase: NK667_06935, NK667_09355, NK667_23430; aspartate aminotransferase: NK667_19445; histidinol-phosphate aminotransferase: hisC.
  Coniferyl alcohol <=> Guaiacyl lignin (R02596, EC 1.11.1.21). Catalysed by catalase-peroxidase: katG.
  4-Coumaryl alcohol <=> p-Hydroxyphenyl lignin (R04007, EC 1.11.1.21). Catalysed by catalase-peroxidase: katG.
  Dimethylallyl diphosphate <=> tRNA containing 6-isopentenyladenosine. Dimethylallyl diphosphate + tRNA adenine <=> Diphosphate + tRNA containing 6-isopentenyladenosine (R01122, EC 2.5.1.75). Catalysed by tRNA dimethylallyltransferase: miaA (NK667_24530).
  Dimethylallyl diphosphate <=> 1-Hydroxy-2-methyl-2-butenyl 4-diphosphate. Dimethylallyl diphosphate + 2 Oxidized ferredoxin + H2O <=> 1-Hydroxy-2-methyl-2-butenyl 4-diphosphate + 2 Reduced ferredoxin + 2 H+ (R08210, EC 1.17.7.4). Catalysed by 4-hydroxy-3-methylbut-2-en-1-yl diphosphate reductase: ispH.
  2,3-Dihydroxybenzoate <=> Enterochelin. 6 ATP + 3 2,3-Dihydroxybenzoate + 3 L-Serine <=> Enterochelin + 6 AMP + 6 Diphosphate (R07644, EC 6.3.2.14). Catalysed by enterobactin synthetase component D / holo-[acyl-carrier protein] synthase: NK667_03115.
  L-Valine <=> 3-Methyl-2-oxobutanoic acid. L-Valine + Pyruvate <=> 3-Methyl-2-oxobutanoic acid + L-Alanine (R01215, EC 2.6.1.66). Catalysed by alanine-synthesizing transaminase: NK667_04360.
  2-Oxoglutarate <=> Succinyl-CoA. 2-Oxoglutarate + CoA + NAD+ <=> Succinyl-CoA + CO2 + NADH + H+ (R08549, EC 1.2.1.105). Catalysed by dihydrolipoyl dehydrogenase: lpdA; 2-oxoglutarate dehydrogenase E2 component (dihydrolipoamide succinyltransferase): odhB (NK667_18860).
  L-Glutamate <=> 2-Oxoglutarate. 2 L-Glutamate + NADP+ <=> L-Glutamine + 2-Oxoglutarate + NADPH + H+ (R00114, EC 1.4.1.13). Catalysed by glutamate synthase (NADPH) large chain: gltB (NK667_25110).
  L-Glutamate <=> L-Glutamyl 5-phosphate. ATP + L-Glutamate <=> ADP + L-Glutamyl 5-phosphate (R00239, EC 2.7.2.11). Catalysed by glutamate 5-kinase: proB (NK667_32125).
  L-Glutamate <=> N-Acetyl-L-glutamate. Acetyl-CoA + L-Glutamate <=> CoA + N-Acetyl-L-glutamate (R00259, EC 2.3.1.1). Catalysed by glutamate N-acetyltransferase / amino-acid N-acetyltransferase: argJ (NK667_02135); amino-acid N-acetyltransferase: argA (NK667_28930).
  N-Acetyl-L-glutamate <=> N-Acetyl-L-glutamate 5-phosphate. ATP + N-Acetyl-L-glutamate <=> ADP + N-Acetyl-L-glutamate 5-phosphate (R02649, EC 2.7.2.8). Catalysed by acetylglutamate kinase: argB (NK667_28315).
  L-Glutamate + L-Aspartate 4-semialdehyde <=> 2-Oxoglutarate + L-2,4-Diaminobutanoate (R06977, EC 2.6.1.76). Catalysed by diaminobutyrate-2-oxoglutarate transaminase: NK667_05015.
  Uroporphyrinogen I <=> Coproporphyrinogen I. Uroporphyrinogen I <=> Coproporphyrinogen I + 4 CO2 (R04972, EC 4.1.1.37). Catalysed by uroporphyrinogen decarboxylase: hemE.
  Heme <=> Heme O. Heme + H2O + trans,trans-Farnesyl diphosphate <=> Heme O + Diphosphate (R07411, EC 2.5.1.141). Catalysed by heme o synthase: cyoE (NK667_00765), cyoE (NK667_26885).
  3-Phospho-D-glycerate <=> 3-Phosphonooxypyruvate. 3-Phospho-D-glycerate + NAD+ <=> 3-Phosphonooxypyruvate + NADH + H+ (R01513, EC 1.1.1.95). Catalysed by D-3-phosphoglycerate dehydrogenase / 2-oxoglutarate reductase: serA (NK667_29090).
  Glycine <=> Hydrogen cyanide. Glycine + 2 Acceptor <=> Hydrogen cyanide + CO2 + 2 Reduced acceptor (R05704, EC 1.4.99.5). Catalysed by hydrogen cyanide synthase HcnA: hcnA (NK667_14435); hydrogen cyanide synthase HcnB: hcnB (NK667_14430).
  L-Serine <=> Pyruvate. L-Serine <=> Pyruvate + Ammonia (R00220, EC 4.3.1.17, 4.3.1.19). Catalysed by L-serine dehydratase: NK667_02310; threonine dehydratase: ilvA (NK667_11850), ilvA (NK667_29135).
  L-Serine <=> O-Phospho-L-serine. O-Phospho-L-serine + H2O <=> L-Serine + Orthophosphate (R00582, EC 3.1.3.3). Catalysed by phosphoserine phosphatase: serB (NK667_24605); phosphoserine / homoserine phosphotransferase: thrH.
  O-Phospho-L-serine <=> 3-Phosphonooxypyruvate. O-Phospho-L-serine + 2-Oxoglutarate <=> 3-Phosphonooxypyruvate + L-Glutamate (R04173, EC 2.6.1.52). Catalysed by phosphoserine aminotransferase: serC (NK667_03955).
  L-Cystathionine <=> L-Homocysteine. L-Cystathionine + H2O <=> L-Homocysteine + Ammonia + Pyruvate (R01286, EC 4.4.1.13). Catalysed by cysteine-S-conjugate beta-lyase: metC (NK667_09385); cysteine-S-conjugate beta-lyase: NK667_11255.
  L-Homocysteine <=> L-Methionine. 5-Methyltetrahydrofolate + L-Homocysteine <=> Tetrahydrofolate + L-Methionine (R00946, EC 2.1.1.13). Catalysed by 5-methyltetrahydrofolate--homocysteine methyltransferase: metH (NK667_13145).
  2-(2'-Methylthio)ethylmalic acid <=> 3-(2'-Methylthio)ethylmalic acid (R08620, EC 4.2.1.170). Catalysed by 3-isopropylmalate/(R)-2-methylmalate dehydratase large subunit: leuC.
  2-Oxo-5-methylthiopentanoic acid <=> Homomethionine. 2-Oxo-5-methylthiopentanoic acid + L-Amino acid <=> Homomethionine + 2-Oxo acid (R08622, EC 2.6.1.-). Catalysed by branched-chain amino acid aminotransferase: NK667_14335.
  L-Homocysteine <=> L-Methionine. 5-Methyltetrahydropteroyltri-L-glutamate + L-Homocysteine <=> Tetrahydropteroyltri-L-glutamate + L-Methionine (R04405, EC 2.1.1.14). Catalysed by 5-methyltetrahydropteroyltriglutamate--homocysteine methyltransferase: metE (NK667_01480).
  D-Glycerate <=> 2-Phospho-D-glycerate. D-Glycerate + ATP <=> 2-Phospho-D-glycerate + ADP (R08572, EC 2.7.1.165). Catalysed by glycerate 2-kinase: NK667_10220; glycerate 2-kinase: NK667_18975.
  2-Phospho-D-glycerate <=> Phosphoenolpyruvate. 2-Phospho-D-glycerate <=> Phosphoenolpyruvate + H2O (R00658, EC 4.2.1.11). Catalysed by enolase 1/2/3: eno (NK667_21530).
  2-Phospho-D-glycerate <=> 3-Phospho-D-glycerate (R01518, EC 5.4.2.12). Catalysed by 2,3-bisphosphoglycerate-independent phosphoglycerate mutase: gpmI (NK667_25505).
  Ammonia <=> Carbamoyl phosphate. ATP + Ammonia + HCO3- <=> ADP + Carbamoyl phosphate + H2O (R00150, EC 2.7.2.2). Catalysed by carbamate kinase: arcC (NK667_02335).
  Ammonia <=> L-Glutamine. L-Glutamine + H2O <=> L-Glutamate + Ammonia (R00256, EC 3.5.1.2, 6.3.5.5). Catalysed by glutaminase: glsB (NK667_08470); carbamoyl-phosphate synthase large subunit: carB; carbamoyl-phosphate synthase small subunit: carA.
  L-Proline <=> (S)-1-Pyrroline-5-carboxylate. L-Proline + NAD+ <=> (S)-1-Pyrroline-5-carboxylate + NADH + H+ (R01248, EC 1.5.1.2). Catalysed by pyrroline-5-carboxylate reductase: proC (NK667_29480).
  L-Proline <=> (S)-1-Pyrroline-5-carboxylate. L-Proline + NADP+ <=> (S)-1-Pyrroline-5-carboxylate + NADPH + H+ (R01251, EC 1.5.1.2). Catalysed by pyrroline-5-carboxylate reductase: proC.
  L-Proline <=> (S)-1-Pyrroline-5-carboxylate. L-Proline + Quinone <=> (S)-1-Pyrroline-5-carboxylate + Hydroquinone (R01253, EC 1.5.5.2). Catalysed by RHH-type transcriptional regulator, proline utilization regulon repressor / proline dehydrogenase / delta 1-pyrroline-5-carboxylate dehydrogenase: putA (NK667_24900).
  ATP + Glycerol <=> ADP + sn-Glycerol 3-phosphate (R00847, EC 2.7.1.30). Catalysed by glycerol kinase: glpK (NK667_01585).
  Links D-Glyceraldehyde and D-Glycerate. D-Glyceraldehyde + NAD+ + H2O <=> D-Glycerate + NADH + H+ (R01752, EC 1.2.1.3). Catalysed by aldehyde dehydrogenase (NAD+): NK667_09900, NK667_11075.
  Links Triacylglycerol and 1,2-Diacyl-sn-glycerol. Triacylglycerol + H2O <=> 1,2-Diacyl-sn-glycerol + Fatty acid (R02250, EC 3.1.1.3). Catalysed by triacylglycerol lipase: NK667_24280.
  CDP-diacylglycerol <=> Phosphatidylserine. CDP-diacylglycerol + L-Serine <=> CMP + Phosphatidylserine (R01800, EC 2.7.8.8). Catalysed by CDP-diacylglycerol---serine O-phosphatidyltransferase: pssA (NK667_10380); CDP-diacylglycerol---serine O-phosphatidyltransferase: pssA (NK667_32515).
  Phosphatidylserine <=> Phosphatidylethanolamine. Phosphatidylserine <=> Phosphatidylethanolamine + CO2 (R02055, EC 4.1.1.65). Catalysed by phosphatidylserine decarboxylase: asd (NK667_24595).
  ADP <=> ATP. ATP + NDP <=> ADP + Nucleoside triphosphate (R00331, EC 2.7.4.6). Catalysed by nucleoside-diphosphate kinase: ndk (NK667_01145).
  L-Glutamate 5-semialdehyde <=> L-Glutamyl 5-phosphate. L-Glutamate 5-semialdehyde + Orthophosphate + NADP+ <=> L-Glutamyl 5-phosphate + NADPH + H+ (R03313, EC 1.2.1.41). Catalysed by glutamate-5-semialdehyde dehydrogenase: NK667_08475, NK667_31505.
  N-Acetyl-L-glutamate 5-semialdehyde <=> N-Acetyl-L-glutamate 5-phosphate. N-Acetyl-L-glutamate 5-semialdehyde + Orthophosphate + NADP+ <=> N-Acetyl-L-glutamate 5-phosphate + NADPH + H+ (R03443, EC 1.2.1.38). Catalysed by N-acetyl-gamma-glutamyl-phosphate reductase: argC (NK667_30585).
  L-Ornithine <=> Putrescine. L-Ornithine <=> Putrescine + CO2 (R00670, EC 4.1.1.17). Catalysed by ornithine decarboxylase: speF (NK667_10910), NK667_23115.
  S-Adenosylmethioninamine + Putrescine <=> Spermidine. S-Adenosylmethioninamine + Putrescine <=> 5'-Methylthioadenosine + Spermidine (R01920, EC 2.5.1.16). Catalysed by spermidine synthase: NK667_12495, speE (NK667_18235).
  L-Ornithine <=> L-Proline. L-Ornithine <=> L-Proline + Ammonia (R00671, EC 4.3.1.12). Catalysed by ornithine cyclodeaminase: NK667_12740.
  sn-Glycerol 3-phosphate <=> Glycerone phosphate. sn-Glycerol 3-phosphate + FAD <=> Glycerone phosphate + FADH2 (R00848, EC 1.1.5.3). Catalysed by glycerol-3-phosphate dehydrogenase: glpD (NK667_01575).
  sn-Glycerol 3-phosphate <=> 1-Acyl-sn-glycerol 3-phosphate. sn-Glycerol 3-phosphate + Acyl-CoA <=> 1-Acyl-sn-glycerol 3-phosphate + CoA (R00851, EC 2.3.1.15). Catalysed by glycerol-3-phosphate O-acyltransferase: plsB (NK667_21705).
  sn-Glycerol 3-phosphate <=> 1-Acyl-sn-glycerol 3-phosphate. Acyl phosphate + sn-Glycerol 3-phosphate <=> 1-Acyl-sn-glycerol 3-phosphate + Orthophosphate (R12241, EC 2.3.1.275). Catalysed by acyl phosphate:glycerol-3-phosphate acyltransferase: plsY (NK667_30375).
  D-Ribulose 5-phosphate <=> D-Xylulose 5-phosphate (R01529, EC 5.1.3.1). Catalysed by ribulose-phosphate 3-epimerase: rpe (NK667_30500).
  2-Polyprenyl-6-methoxyphenol <=> 2-Polyprenyl-6-methoxy-1,4-benzoquinone. 2-Polyprenyl-6-methoxyphenol + Oxygen <=> 2-Polyprenyl-6-methoxy-1,4-benzoquinone + H2O (R08773, EC 1.14.13.-). Catalysed by 2-octaprenyl-6-methoxyphenol hydroxylase: ubiH.
  2-Polyprenyl-6-methoxy-1,4-benzoquinone <=> 2-Polyprenyl-3-methyl-6-methoxy-1,4-benzoquinone. 2-Polyprenyl-6-methoxy-1,4-benzoquinone + S-Adenosyl-L-methionine <=> 2-Polyprenyl-3-methyl-6-methoxy-1,4-benzoquinone + S-Adenosyl-L-homocysteine (R08774). Catalysed by demethylmenaquinone methyltransferase / 2-methoxy-6-polyprenyl-1,4-benzoquinol methylase: ubiE.
  2-Polyprenyl-3-methyl-6-methoxy-1,4-benzoquinone <=> 2-Polyprenyl-3-methyl-5-hydroxy-6-methoxy-1,4-benzoquinone. 2-Polyprenyl-3-methyl-6-methoxy-1,4-benzoquinone + Reduced acceptor + Oxygen <=> 2-Polyprenyl-3-methyl-5-hydroxy-6-methoxy-1,4-benzoquinone + Acceptor + H2O (R08775, EC 1.14.13.-). Catalysed by 3-demethoxyubiquinol 3-hydroxylase: coq7.
  D-Fructose 1,6-bisphosphate <=> Glycerone phosphate + D-Glyceraldehyde 3-phosphate (R01068, EC 4.1.2.13). Catalysed by fructose-bisphosphate aldolase, class II: fba (NK667_29800).
  D-Glyceraldehyde 3-phosphate <=> Glycerone phosphate (R01015, EC 5.3.1.1). Catalysed by triosephosphate isomerase (TIM): tpiA (NK667_23265).
  D-Glyceraldehyde 3-phosphate <=> 3-Phospho-D-glyceroyl phosphate. D-Glyceraldehyde 3-phosphate + Orthophosphate + NAD+ <=> 3-Phospho-D-glyceroyl phosphate + NADH + H+ (R01061, EC 1.2.1.12). Catalysed by glyceraldehyde 3-phosphate dehydrogenase (phosphorylating): gap (NK667_02405), NK667_17490.
  D-Glyceraldehyde 3-phosphate + D-Fructose 6-phosphate <=> D-Erythrose 4-phosphate + D-Xylulose 5-phosphate. D-Fructose 6-phosphate + D-Glyceraldehyde 3-phosphate <=> D-Erythrose 4-phosphate + D-Xylulose 5-phosphate (R01067, EC 2.2.1.1). Catalysed by transketolase: tkt (NK667_29775).
  D-Glyceraldehyde 3-phosphate + Sedoheptulose 7-phosphate <=> D-Xylulose 5-phosphate + D-Ribose 5-phosphate. Sedoheptulose 7-phosphate + D-Glyceraldehyde 3-phosphate <=> D-Ribose 5-phosphate + D-Xylulose 5-phosphate (R01641, EC 2.2.1.1). Catalysed by transketolase: tkt.
  D-Ribose 5-phosphate <=> D-Ribulose 5-phosphate (R01056, EC 5.3.1.6). Catalysed by ribose 5-phosphate isomerase A: rpiA (NK667_29130).
  D-Glyceraldehyde 3-phosphate + Sedoheptulose 7-phosphate <=> D-Erythrose 4-phosphate + D-Fructose 6-phosphate. Sedoheptulose 7-phosphate + D-Glyceraldehyde 3-phosphate <=> D-Erythrose 4-phosphate + D-Fructose 6-phosphate (R08575, EC 2.2.1.2). Catalysed by transaldolase: tal (NK667_17395).
  2-Oxoadipate <=> Glutaryl-CoA. 2-Oxoadipate + CoA + NAD+ <=> Glutaryl-CoA + CO2 + NADH + H+ (R01933, EC 1.2.1.-). Catalysed by dihydrolipoyl dehydrogenase: lpdA; 2-oxoglutarate dehydrogenase E2 component (dihydrolipoamide succinyltransferase): odhB.
  Indole <=> L-Tryptophan. L-Serine + Indole <=> L-Tryptophan + H2O (R00674, EC 4.2.1.20). Catalysed by tryptophan synthase alpha chain: trpA; tryptophan synthase beta chain: trpB.
  S-Adenosyl-L-methionine <=> S-Adenosylmethioninamine. S-Adenosyl-L-methionine + H+ <=> S-Adenosylmethioninamine + CO2 (R00178, EC 4.1.1.50). Catalysed by S-adenosylmethionine decarboxylase: speD (NK667_30550).
  Urea <=> Urea-1-carboxylate. ATP + Urea + HCO3- <=> ADP + Orthophosphate + Urea-1-carboxylate (R00774, EC 6.3.4.6). Catalysed by urea/guanidine carboxylase: uca (NK667_20430).
  Urea-1-carboxylate <=> CO2. Urea-1-carboxylate + H2O <=> 2 CO2 + 2 Ammonia (R00005, EC 3.5.1.54). Catalysed by allophanate hydrolase: atzF (NK667_20435).
  L-Arginine <=> L-Citrulline. L-Arginine + H2O <=> L-Citrulline + Ammonia (R00552, EC 3.5.3.6). Catalysed by arginine deiminase: arcA (NK667_02345).
  L-Arginine <=> Agmatine. L-Arginine <=> Agmatine + CO2 (R00566, EC 4.1.1.19). Catalysed by arginine decarboxylase: NK667_10905, NK667_11065, NK667_13630; arginine decarboxylase: speA (NK667_23990).
  Agmatine <=> Putrescine. Agmatine + H2O <=> Putrescine + Urea (R01157, EC 3.5.3.11). Catalysed by agmatinase: speB (NK667_12075).
  Agmatine <=> N-Carbamoylputrescine. Agmatine + H2O <=> N-Carbamoylputrescine + Ammonia (R01416, EC 3.5.3.12). Catalysed by agmatine deiminase: aguA (NK667_13830), NK667_15450, NK667_15465, aguA (NK667_25755).
  Isocitrate <=> 2-Oxoglutarate. Isocitrate + NAD+ <=> 2-Oxoglutarate + CO2 + NADH + H+ (R00709, EC 1.1.1.41). Catalysed by isocitrate dehydrogenase (NAD+): NK667_10735, NK667_15055.
  (S)-Malate <=> Oxaloacetate. (S)-Malate + Quinone <=> Oxaloacetate + Hydroquinone (R00361, EC 1.1.5.4). Catalysed by malate dehydrogenase (quinone): mqo (NK667_00365), mqo (NK667_07130).
  D-Glucose 1-phosphate <=> alpha-D-Glucose 6-phosphate (R00959, EC 5.4.2.2). Catalysed by phosphoglucomutase: pgm (NK667_11420).
  alpha-D-Glucose 6-phosphate <=> beta-D-Glucose 6-phosphate (R02739, EC 5.3.1.9). Catalysed by glucose-6-phosphate isomerase: pgi (NK667_32370).
  beta-D-Glucose 6-phosphate <=> D-Glucono-1,5-lactone 6-phosphate. beta-D-Glucose 6-phosphate + NADP+ <=> D-Glucono-1,5-lactone 6-phosphate + NADPH + H+ (R02736, EC 1.1.1.363, 1.1.1.49). Catalysed by glucose-6-phosphate 1-dehydrogenase: zwf (NK667_02470), zwf (NK667_12015).
  D-Glucono-1,5-lactone 6-phosphate <=> 6-Phospho-D-gluconate. D-Glucono-1,5-lactone 6-phosphate + H2O <=> 6-Phospho-D-gluconate (R02035, EC 3.1.1.31). Catalysed by 6-phosphogluconolactonase: pgl (NK667_02475); 6-phosphogluconolactonase: NK667_13510, NK667_16075.
  6-Phospho-D-gluconate <=> D-Ribulose 5-phosphate. 6-Phospho-D-gluconate + NADP+ <=> D-Ribulose 5-phosphate + CO2 + NADPH + H+ (R01528, EC 1.1.1.44). Catalysed by 6-phosphogluconate dehydrogenase: gnd (NK667_12020).
  6-Phospho-D-gluconate <=> D-Ribulose 5-phosphate. 6-Phospho-D-gluconate + NAD+ <=> D-Ribulose 5-phosphate + CO2 + NADH + H+ (R10221, EC 1.1.1.343). Catalysed by 6-phosphogluconate dehydrogenase: gnd.
  beta-D-Glucose 6-phosphate <=> D-Glucono-1,5-lactone 6-phosphate. beta-D-Glucose 6-phosphate + NAD+ <=> D-Glucono-1,5-lactone 6-phosphate + NADH + H+ (R10907, EC 1.1.1.363). Catalysed by glucose-6-phosphate 1-dehydrogenase: zwf.
  alpha-D-Glucose 6-phosphate <=> beta-D-Fructose 6-phosphate (R02740, EC 5.3.1.9). Catalysed by glucose-6-phosphate isomerase: pgi.
  alpha-D-Glucose 6-phosphate <=> D-Fructose 6-phosphate (R13199, EC 5.3.1.9). Catalysed by glucose-6-phosphate isomerase: pgi.
  D-Glucose 1-phosphate <=> D-Glucose 6-phosphate (R08639, EC 5.4.2.2). Catalysed by phosphoglucomutase: pgm.
  D-Glucose 6-phosphate <=> D-Glucose. ATP + D-Glucose <=> ADP + D-Glucose 6-phosphate (R00299, EC 2.7.1.2). Catalysed by glucokinase: NK667_02415.
  D-Glucose 6-phosphate <=> D-Fructose 6-phosphate (R00771, EC 5.3.1.9). Catalysed by glucose-6-phosphate isomerase: pgi.
  1D-myo-Inositol 3-phosphate <=> myo-Inositol. 1D-myo-Inositol 3-phosphate + H2O <=> myo-Inositol + Orthophosphate (R01187, EC 3.1.3.25). Catalysed by myo-inositol-1(or 4)-monophosphatase: suhB (NK667_01090).
  myo-Inositol <=> 2,4,6/3,5-Pentahydroxycyclohexanone. myo-Inositol + NAD+ <=> 2,4,6/3,5-Pentahydroxycyclohexanone + NADH + H+ (R01183, EC 1.1.1.18). Catalysed by myo-inositol 2-dehydrogenase / D-chiro-inositol 1-dehydrogenase: NK667_08705.
  Starch <=> D-Glucose 1-phosphate. Starch + Orthophosphate <=> Amylose + D-Glucose 1-phosphate (R02111, EC 2.4.1.1). Catalysed by glycogen phosphorylase: NK667_25435; 4-alpha-glucanotransferase: malQ (NK667_12285).
  Starch <=> Maltose + Dextrin. Starch <=> Dextrin + Maltose (R02112, EC 3.2.1.1). Catalysed by maltose alpha-D-glucosyltransferase / alpha-amylase: treS (NK667_12350).
  Maltodextrin <=> Maltose. Maltodextrin + H2O <=> Maltose (R11262, EC 3.2.1.1). Catalysed by maltose alpha-D-glucosyltransferase / alpha-amylase: treS.
  Succinate <=> Succinyl-CoA. ATP + Succinate + CoA <=> ADP + Orthophosphate + Succinyl-CoA (R00405, EC 6.2.1.5). Catalysed by succinyl-CoA synthetase alpha subunit: sucD (NK667_18845); succinyl-CoA synthetase beta subunit: sucC (NK667_18850).
  Succinate <=> Fumarate. Quinone + Succinate <=> Hydroquinone + Fumarate (R02164, EC 1.3.5.1). Catalysed by succinate dehydrogenase flavoprotein subunit: sdhA (NK667_18875); succinate dehydrogenase iron-sulfur subunit: NK667_18870; succinate dehydrogenase cytochrome b subunit: sdhC (NK667_18885); succinate dehydrogenase membrane anchor subunit: sdhD (NK667_18880).
  L-Threonine <=> 2-Oxobutanoate. L-Threonine <=> 2-Oxobutanoate + Ammonia (R00996, EC 4.3.1.19). Catalysed by threonine dehydratase: ilvA.
  Fe-coproporphyrin III <=> Coproporphyrin III. Fe-coproporphyrin III + 2 H+ <=> Coproporphyrin III + Fe2+ (R11329, EC 4.99.1.9). Catalysed by protoporphyrin/coproporphyrin ferrochelatase: hemH.
  Aminofructose 6-phosphate <=> Iminoerythrose 4-phosphate. Aminofructose 6-phosphate + D-Ribose 5-phosphate <=> Iminoerythrose 4-phosphate + Sedoheptulose 7-phosphate (R06590, EC 2.2.1.1). Catalysed by transketolase: tkt.
  AMP <=> ADP. ATP + AMP <=> 2 ADP (R00127, EC 2.7.4.3). Catalysed by adenylate kinase: adk (NK667_21770).
  IMP <=> 1-(5'-Phosphoribosyl)-5-formamido-4-imidazolecarboxamide. IMP + H2O <=> 1-(5'-Phosphoribosyl)-5-formamido-4-imidazolecarboxamide (R01127, EC 3.5.4.10). Catalysed by phosphoribosylaminoimidazolecarboxamide formyltransferase / IMP cyclohydrolase: purH (NK667_24065).
  IMP <=> Xanthosine 5'-phosphate. IMP + NAD+ + H2O <=> Xanthosine 5'-phosphate + NADH + H+ (R01130, EC 1.1.1.205). Catalysed by IMP dehydrogenase: guaB (NK667_01235).
  Xanthosine 5'-phosphate <=> Xanthosine. Xanthosine 5'-phosphate + H2O <=> Xanthosine + Orthophosphate (R02719, EC 3.1.3.5). Catalysed by 5'-nucleotidase: NK667_04250; 5'/3'-nucleotidase: surE (NK667_21490).
  Xanthosine <=> Xanthine. Xanthosine + Orthophosphate <=> Xanthine + alpha-D-Ribose 1-phosphate (R02297, EC 2.4.2.1). Catalysed by purine/pyrimidine-nucleoside phosphorylase: NK667_04905.
  Sulfate <=> Adenylyl sulfate. ATP + Sulfate <=> Diphosphate + Adenylyl sulfate (R00529, EC 2.7.7.4). Catalysed by bifunctional enzyme CysN/CysC: cysN (NK667_22755); sulfate adenylyltransferase subunit 2: cysD (NK667_22760).
  N-Acetylornithine <=> L-Ornithine. N-Acetylornithine + H2O <=> Acetate + L-Ornithine (R00669, EC 3.5.1.16). Catalysed by acetylornithine deacetylase: argE (NK667_08215), argE (NK667_09950), argE (NK667_28925).
  Ethanol <=> Acetaldehyde. Ethanol + NADP+ <=> Acetaldehyde + NADPH + H+ (R00746, EC 1.1.1.2). Catalysed by alcohol dehydrogenase (NADP+): NK667_07175.
  Ethanol <=> Acetaldehyde. Ethanol + NAD+ <=> Acetaldehyde + NADH + H+ (R00754, EC 1.1.1.1). Catalysed by alcohol dehydrogenase, propanol-preferring: adhP (NK667_10875); alcohol dehydrogenase: yiaY (NK667_20570).
  5-Phosphoribosylamine <=> 5-Phospho-alpha-D-ribose 1-diphosphate. 5-Phosphoribosylamine + Diphosphate + L-Glutamate <=> L-Glutamine + 5-Phospho-alpha-D-ribose 1-diphosphate + H2O (R01072, EC 2.4.2.14). Catalysed by amidophosphoribosyltransferase: purF (NK667_16715).
  L-Leucine <=> 4-Methyl-2-oxopentanoate. L-Leucine + 2-Oxoglutarate <=> 4-Methyl-2-oxopentanoate + L-Glutamate (R01090, EC 2.6.1.42). Catalysed by branched-chain amino acid aminotransferase: NK667_14335.
  Butanoyl-CoA <=> Crotonoyl-CoA. Butanoyl-CoA + FAD <=> FADH2 + Crotonoyl-CoA (R01175, EC 1.3.8.1, 1.3.8.7). Catalysed by butyryl-CoA dehydrogenase: NK667_10430; acyl-CoA dehydrogenase: NK667_06415.
  beta-D-Glucose <=> beta-D-Glucose 6-phosphate. ATP + beta-D-Glucose <=> ADP + beta-D-Glucose 6-phosphate (R01600, EC 2.7.1.2). Catalysed by glucokinase: NK667_02415.
  Apo-[acyl-carrier protein] <=> Acyl-carrier protein. CoA + Apo-[acyl-carrier protein] <=> Adenosine 3',5'-bisphosphate + Acyl-carrier protein (R01625, EC 2.7.8.7). Catalysed by enterobactin synthetase component D / holo-[acyl-carrier protein] synthase: NK667_03115.
  alpha-D-Glucose <=> alpha-D-Glucose 6-phosphate. ATP + alpha-D-Glucose <=> ADP + alpha-D-Glucose 6-phosphate (R01786, EC 2.7.1.2). Catalysed by glucokinase: NK667_02415.
  (S)-3-Hydroxybutanoyl-CoA <=> Acetoacetyl-CoA. (S)-3-Hydroxybutanoyl-CoA + NAD+ <=> Acetoacetyl-CoA + NADH + H+ (R01975, EC 1.1.1.35). Catalysed by 3-hydroxyacyl-CoA dehydrogenase / enoyl-CoA hydratase / 3-hydroxybutyryl-CoA epimerase: NK667_18195; 3-hydroxyacyl-CoA dehydrogenase / enoyl-CoA hydratase / 3-hydroxybutyryl-CoA epimerase / enoyl-CoA isomerase: fadB (NK667_17565).
  N-Acetylornithine <=> N-Acetyl-L-glutamate 5-semialdehyde. N-Acetylornithine + 2-Oxoglutarate <=> N-Acetyl-L-glutamate 5-semialdehyde + L-Glutamate (R02283, EC 2.6.1.11). Catalysed by acetylornithine/N-succinyldiaminopimelate aminotransferase: NK667_30265.
  Prunasin <=> Mandelonitrile. Prunasin + H2O <=> Mandelonitrile + D-Glucose (R02558, EC 3.2.1.21). Catalysed by beta-glucosidase: bglX.
  Prunasin <=> Amygdalin. Prunasin + D-Glucose <=> Amygdalin + H2O (R02985, EC 3.2.1.21). Catalysed by beta-glucosidase: bglX.
  (S)-3-Hydroxybutanoyl-CoA <=> Crotonoyl-CoA. (S)-3-Hydroxybutanoyl-CoA <=> Crotonoyl-CoA + H2O (R03026, EC 4.2.1.17). Catalysed by enoyl-CoA hydratase: NK667_10435; 3-hydroxyacyl-CoA dehydrogenase / enoyl-CoA hydratase / 3-hydroxybutyryl-CoA epimerase: NK667_18195; 3-hydroxyacyl-CoA dehydrogenase / enoyl-CoA hydratase / 3-hydroxybutyryl-CoA epimerase / enoyl-CoA isomerase: fadB.
  (S)-2-Methylbutanoyl-CoA <=> 2-Methylbut-2-enoyl-CoA. (S)-2-Methylbutanoyl-CoA + Acceptor <=> 2-Methylbut-2-enoyl-CoA + Reduced acceptor (R03172, EC 1.3.8.1, 1.3.8.7). Catalysed by butyryl-CoA dehydrogenase: NK667_10430; acyl-CoA dehydrogenase: NK667_06415.
  Links (S)-2-Methylbutanoyl-CoA and CoA. (S)-2-Methylbutanoyl-CoA + Enzyme N6-(dihydrolipoyl)lysine <=> CoA + [Dihydrolipoyllysine-residue (2-methylpropanoyl)transferase] S-(2-methylbutanoyl)dihydrolipoyllysine (R03174, EC 2.3.1.168). Catalysed by 2-oxoisovalerate dehydrogenase E2 component (dihydrolipoyl transacylase): NK667_14325.
  5-Phosphoribosylamine <=> 5'-Phosphoribosylglycinamide. ATP + 5-Phosphoribosylamine + Glycine <=> ADP + Orthophosphate + 5'-Phosphoribosylglycinamide (R04144, EC 6.3.4.13). Catalysed by phosphoribosylamine---glycine ligase: purD (NK667_24070).
  5'-Phosphoribosylglycinamide <=> 5'-Phosphoribosyl-N-formylglycinamide. 10-Formyltetrahydrofolate + 5'-Phosphoribosylglycinamide <=> Tetrahydrofolate + 5'-Phosphoribosyl-N-formylglycinamide (R04325, EC 2.1.2.2). Catalysed by phosphoribosylglycinamide formyltransferase 1: purN (NK667_18775).
  5'-Phosphoribosyl-N-formylglycinamide <=> 2-(Formamido)-N1-(5'-phosphoribosyl)acetamidine. ATP + 5'-Phosphoribosyl-N-formylglycinamide + L-Glutamine + H2O <=> ADP + Orthophosphate + 2-(Formamido)-N1-(5'-phosphoribosyl)acetamidine + L-Glutamate (R04463, EC 6.3.5.3). Catalysed by phosphoribosylformylglycinamidine synthase: purL (NK667_22130).
  2-(Formamido)-N1-(5'-phosphoribosyl)acetamidine <=> Aminoimidazole ribotide. ATP + 2-(Formamido)-N1-(5'-phosphoribosyl)acetamidine <=> ADP + Orthophosphate + Aminoimidazole ribotide (R04208, EC 6.3.3.1). Catalysed by phosphoribosylformylglycinamidine cyclo-ligase: purM (NK667_18770).
  Aminoimidazole ribotide <=> 5-Carboxyamino-1-(5-phospho-D-ribosyl)imidazole. ATP + Aminoimidazole ribotide + HCO3- <=> ADP + Orthophosphate + 5-Carboxyamino-1-(5-phospho-D-ribosyl)imidazole (R07404, EC 6.3.4.18). Catalysed by 5-(carboxyamino)imidazole ribonucleotide synthase: NK667_27920.
  5-Carboxyamino-1-(5-phospho-D-ribosyl)imidazole <=> 1-(5-Phospho-D-ribosyl)-5-amino-4-imidazolecarboxylate (R07405, EC 5.4.99.18). Catalysed by 5-(carboxyamino)imidazole ribonucleotide mutase: purE (NK667_27915).
  1-(5'-Phosphoribosyl)-5-amino-4-(N-succinocarboxamide)-imidazole <=> 1-(5'-Phosphoribosyl)-5-amino-4-imidazolecarboxamide. 1-(5'-Phosphoribosyl)-5-amino-4-(N-succinocarboxamide)-imidazole <=> Fumarate + 1-(5'-Phosphoribosyl)-5-amino-4-imidazolecarboxamide (R04559, EC 4.3.2.2). Catalysed by adenylosuccinate lyase: purB (NK667_06650).
  1-(5'-Phosphoribosyl)-5-amino-4-imidazolecarboxamide <=> 1-(5'-Phosphoribosyl)-5-formamido-4-imidazolecarboxamide. 10-Formyltetrahydrofolate + 1-(5'-Phosphoribosyl)-5-amino-4-imidazolecarboxamide <=> Tetrahydrofolate + 1-(5'-Phosphoribosyl)-5-formamido-4-imidazolecarboxamide (R04560, EC 2.1.2.3). Catalysed by phosphoribosylaminoimidazolecarboxamide formyltransferase / IMP cyclohydrolase: purH.
  5'-Phosphoribosylglycinamide <=> 5'-Phosphoribosyl-N-formylglycinamide. Formate + ATP + 5'-Phosphoribosylglycinamide <=> ADP + Orthophosphate + 5'-Phosphoribosyl-N-formylglycinamide (R06974, EC 6.3.1.21). Catalysed by phosphoribosylglycinamide formyltransferase 2: purT (NK667_22055).
  (2S,3S)-3-Hydroxy-2-methylbutanoyl-CoA <=> 2-Methylacetoacetyl-CoA. (2S,3S)-3-Hydroxy-2-methylbutanoyl-CoA + NAD+ <=> 2-Methylacetoacetyl-CoA + NADH + H+ (R04203, EC 1.1.1.35). Catalysed by 3-hydroxyacyl-CoA dehydrogenase / enoyl-CoA hydratase / 3-hydroxybutyryl-CoA epimerase: NK667_18195; 3-hydroxyacyl-CoA dehydrogenase / enoyl-CoA hydratase / 3-hydroxybutyryl-CoA epimerase / enoyl-CoA isomerase: fadB.
  (2S,3S)-3-Hydroxy-2-methylbutanoyl-CoA <=> 2-Methylbut-2-enoyl-CoA. (2S,3S)-3-Hydroxy-2-methylbutanoyl-CoA <=> 2-Methylbut-2-enoyl-CoA + H2O (R04204, EC 4.2.1.17). Catalysed by enoyl-CoA hydratase: NK667_10435; 3-hydroxyacyl-CoA dehydrogenase / enoyl-CoA hydratase / 3-hydroxybutyryl-CoA epimerase: NK667_18195; 3-hydroxyacyl-CoA dehydrogenase / enoyl-CoA hydratase / 3-hydroxybutyryl-CoA epimerase / enoyl-CoA isomerase: fadB.
  2-Octaprenyl-6-methoxy-1,4-benzoquinone <=> 2-Octaprenyl-3-methyl-6-methoxy-1,4-benzoquinone. 2-Octaprenyl-6-methoxy-1,4-benzoquinone + S-Adenosyl-L-methionine <=> 2-Octaprenyl-3-methyl-6-methoxy-1,4-benzoquinone + S-Adenosyl-L-homocysteine (R04990). Catalysed by demethylmenaquinone methyltransferase / 2-methoxy-6-polyprenyl-1,4-benzoquinol methylase: ubiE.
  Ethanol <=> Acetaldehyde. Ethanol + 2 Ferricytochrome c <=> 2 Ferrocytochrome c + Acetaldehyde + 2 H+ (R05198, EC 1.1.2.8). Catalysed by alcohol dehydrogenase (cytochrome c): NK667_14220.
  2-Octaprenyl-3-methyl-5-hydroxy-6-methoxy-1,4-benzoquinone <=> Ubiquinone-8. 2-Octaprenyl-3-methyl-5-hydroxy-6-methoxy-1,4-benzoquinone + S-Adenosyl-L-methionine <=> Ubiquinone-8 + S-Adenosyl-L-homocysteine (R05614, EC 2.1.1.64). Catalysed by 2-polyprenyl-6-hydroxyphenyl methylase / 3-demethylubiquinone-9 3-methyltransferase: ubiG.
  UDP-glucose <=> D-Glucose 1-phosphate. UTP + D-Glucose 1-phosphate <=> Diphosphate + UDP-glucose (R00289, EC 2.7.7.9). Catalysed by UTP--glucose-1-phosphate uridylyltransferase: galU (NK667_10130), galU (NK667_17335).
  (S)-3-Methyl-2-oxopentanoic acid + Enzyme N6-(lipoyl)lysine <=> [Dihydrolipoyllysine-residue (2-methylpropanoyl)transferase] S-(2-methylbutanoyl)dihydrolipoyllysine + CO2 (R04225, EC 1.2.4.4). Catalysed by 2-oxoisovalerate dehydrogenase E1 component subunit beta: NK667_14320.
  Enzyme N6-(dihydrolipoyl)lysine + NAD+ <=> Enzyme N6-(lipoyl)lysine + NADH + H+ (R07618, EC 1.8.1.4). Catalysed by dihydrolipoyl dehydrogenase: lpdA.

## Other genes on the map
  glpE (NK667_30410): thiosulfate sulfurtransferase [K02439; EC 2.8.1.1]
  plsX (NK667_03555): phosphate acyltransferase [K03621; EC 2.3.1.274]
  aguB (NK667_15460): N-carbamoylputrescine amidase [K12251; EC 3.5.1.53]
  aguB (NK667_25760): N-carbamoylputrescine amidase [K12251; EC 3.5.1.53]

## Modules complete in this genome
  Valine/isoleucine biosynthesis, pyruvate => valine / 2-oxobutanoate => isoleucine (M00019)
  Cysteine biosynthesis, serine => cysteine (M00021)
  Shikimate pathway, phosphoenolpyruvate + erythrose-4P => chorismate (M00022)
  Tryptophan biosynthesis, chorismate => tryptophan (M00023)
  Phenylalanine biosynthesis, chorismate => phenylpyruvate => phenylalanine (M00024)
  Riboflavin biosynthesis, plants and bacteria, GTP => riboflavin/FMN/FAD (M00125)
  Histidine biosynthesis, PRPP => histidine (M00026)
  Ubiquinone biosynthesis, prokaryotes, chorismate (+ polyprenyl-PP) => ubiquinol (M00117)
  Pantothenate biosynthesis, valine/L-aspartate => pantothenate (M00119)
  Heme biosynthesis, plants and bacteria, glutamate => heme (M00121)
  Leucine biosynthesis, 2-oxoisovalerate => 2-oxoisocaproate (M00432)
  Siroheme biosynthesis, glutamyl-tRNA => siroheme (M00846)
  dTDP-L-Rha biosynthesis, Glc-1P => dTDP-L-Rha (M00793)

## Related pathways
  Glycolysis / Gluconeogenesis; Citrate cycle (TCA cycle); Pentose phosphate pathway; Ascorbate and aldarate metabolism; Ubiquinone and other terpenoid-quinone biosynthesis; Arginine biosynthesis; Purine metabolism; Alanine, aspartate and glutamate metabolism; Glycine, serine and threonine metabolism; Monobactam biosynthesis; Cysteine and methionine metabolism; Valine, leucine and isoleucine degradation; Valine, leucine and isoleucine biosynthesis; Lysine biosynthesis; Carbapenem biosynthesis; Histidine metabolism; Tryptophan metabolism; Phenylalanine, tyrosine and tryptophan biosynthesis; Novobiocin biosynthesis; Phosphonate and phosphinate metabolism; Cyanoamino acid metabolism; Starch and sucrose metabolism; Streptomycin biosynthesis; Polyketide sugar unit biosynthesis; Acarbose and validamycin biosynthesis; Glycerophospholipid metabolism; alpha-Linolenic acid metabolism; Glyoxylate and dicarboxylate metabolism; Butanoate metabolism; Riboflavin metabolism; Pantothenate and CoA biosynthesis; Porphyrin metabolism; Terpenoid backbone biosynthesis; Carotenoid biosynthesis; Biosynthesis of various other secondary metabolites; Biosynthesis of various antibiotics; Biosynthesis of various plant secondary metabolites
